# Sulfur cycle - Rossellomorea marisflavi
KEGG pathway rmf01320
Organism: Rossellomorea marisflavi (Prokaryotes > Bacteria > Bacilli > Rossellomorea)
The steps and any description are KEGG's general ones. This genome's genes are matched to them by orthology.
Class: Pathway map

Assimilatory sulfate reduction, sulfate => H2S (module M00176, partly present)
(1) Sulfate => Adenylyl sulfate. ATP + Sulfate <=> Diphosphate + Adenylyl sulfate (R00529, EC 2.7.7.4). Catalysed by sulfate adenylyltransferase: sat (D5E69_12040).
(2) Adenylyl sulfate => 3'-Phosphoadenylyl sulfate. ATP + Adenylyl sulfate <=> ADP + 3'-Phosphoadenylyl sulfate (R00509, EC 2.7.1.25). Catalysed by adenylylsulfate kinase: cysC (D5E69_12035).
(3) 3'-Phosphoadenylyl sulfate => Sulfite. Thioredoxin + 3'-Phosphoadenylyl sulfate <=> Thioredoxin disulfide + Sulfite + Adenosine 3',5'-bisphosphate (R02021, EC 1.8.4.8). Catalysed by phosphoadenosine phosphosulfate reductase: D5E69_12050.
(4) Sulfite => Hydrogen sulfide. Reaction R00858 or R00859. No gene is listed for this step.

Further reactions
  Hydrogen sulfide => L-Cysteine. O-Acetyl-L-serine + Hydrogen sulfide <=> L-Cysteine + Acetate (R00897, EC 2.5.1.47). Catalysed by cysteine synthase: cysK (D5E69_00455), cysK (D5E69_16720).

Other genes on the map
  D5E69_17735: DoxX family membrane protein [K16937; EC 1.8.5.2]

Modules complete in this genome
  Cysteine biosynthesis, serine => cysteine (M00021)
